A KEGG organism pathway
Organism: Streptococcus ruminicola (Prokaryotes > Bacteria > Bacilli > Streptococcus) (part 2 of 4)
Derived from the reference map by orthology, which does not show that the pathway is active here.

## Reaction sequence 14
Step 3: N-Acetyl-L-glutamate 5-phosphate <=> N-Acetyl-L-glutamate 5-semialdehyde. N-Acetyl-L-glutamate 5-semialdehyde + Orthophosphate + NADP+ <=> N-Acetyl-L-glutamate 5-phosphate + NADPH + H+ (R03443, EC 1.2.1.38). Catalysed by N-acetyl-gamma-glutamyl-phosphate reductase: GPZ88_07440.
Step 4: N-Acetyl-L-glutamate 5-semialdehyde <=> N-Acetylornithine. N-Acetylornithine + 2-Oxoglutarate <=> N-Acetyl-L-glutamate 5-semialdehyde + L-Glutamate (R02283, EC 2.6.1.11). Catalysed by acetylornithine/N-succinyldiaminopimelate aminotransferase: GPZ88_07455.
Step 5: N-Acetylornithine <=> L-Ornithine. N-Acetylornithine + L-Glutamate <=> L-Ornithine + N-Acetyl-L-glutamate (R02282, EC 2.3.1.35). Catalysed by glutamate N-acetyltransferase / amino-acid N-acetyltransferase: argJ.

## Reaction sequence 15
Step 1: IMP <=> Xanthosine 5'-phosphate. IMP + NAD+ + H2O <=> Xanthosine 5'-phosphate + NADH + H+ (R01130, EC 1.1.1.205). Catalysed by IMP dehydrogenase: guaB (GPZ88_04275).
Step 2: Xanthosine 5'-phosphate <=> GMP. ATP + Xanthosine 5'-phosphate + Ammonia <=> AMP + Diphosphate + GMP (R01230, EC 6.3.5.2). Catalysed by GMP synthase (glutamine-hydrolysing): guaA (GPZ88_08685). Alternatively: ATP + Xanthosine 5'-phosphate + L-Glutamine + H2O <=> AMP + Diphosphate + GMP + L-Glutamate (R01231, EC 6.3.5.2). Catalysed by GMP synthase (glutamine-hydrolysing): guaA.
Step 3: GMP <=> GDP. ATP + GMP <=> ADP + GDP (R00332, EC 2.7.4.8). Catalysed by guanylate kinase: GPZ88_06625.
Step 4: GDP <=> GTP. ATP + GDP <=> ADP + GTP (R00330, EC 2.7.4.6). Catalysed by nucleoside-diphosphate kinase: GPZ88_00590.

## Reaction sequence 16
Step 1: UMP <=> UDP. ATP + UMP <=> ADP + UDP (R00158, EC 2.7.4.22). Catalysed by uridylate kinase: GPZ88_01970.
Step 2: UDP <=> UTP. ATP + UDP <=> ADP + UTP (R00156, EC 2.7.4.6). Catalysed by nucleoside-diphosphate kinase: GPZ88_00590.
Step 3: UTP <=> CTP. ATP + UTP + Ammonia <=> ADP + Orthophosphate + CTP (R00571, EC 6.3.4.2). Catalysed by CTP synthase: GPZ88_05995. Alternatively: ATP + UTP + L-Glutamine + H2O <=> ADP + Orthophosphate + CTP + L-Glutamate (R00573, EC 6.3.4.2). Catalysed by CTP synthase: GPZ88_05995.
Step 4: CTP <=> CDP. ATP + CDP <=> ADP + CTP (R00570, EC 2.7.4.6). Catalysed by nucleoside-diphosphate kinase: GPZ88_00590.

## Reaction sequence 17
Step 1: L-Aspartate <=> Iminoaspartate. L-Aspartate + Oxygen <=> Iminoaspartate + Hydrogen peroxide (R00481, EC 1.4.3.16). Catalysed by L-aspartate oxidase: GPZ88_02980.
Step 2: Iminoaspartate <=> Quinolinate. Quinolinate + 2 H2O + Orthophosphate <=> Iminoaspartate + Glycerone phosphate (R04292, EC 2.5.1.72). Catalysed by quinolinate synthase: nadA (GPZ88_02985).
Step 3: Quinolinate <=> Nicotinate D-ribonucleotide. Nicotinate D-ribonucleotide + Diphosphate + CO2 <=> Quinolinate + 5-Phospho-alpha-D-ribose 1-diphosphate (R03348, EC 2.4.2.19). Catalysed by nicotinate-nucleotide pyrophosphorylase (carboxylating): nadC (GPZ88_02975).
Step 4: Nicotinate D-ribonucleotide <=> Deamino-NAD+. ATP + Nicotinate D-ribonucleotide <=> Diphosphate + Deamino-NAD+ (R03005, EC 2.7.7.18). Catalysed by nicotinate-nucleotide adenylyltransferase: GPZ88_02665.
Step 5: Deamino-NAD+ <=> NAD+. ATP + Deamino-NAD+ + Ammonia <=> AMP + Diphosphate + NAD+ (R00189, EC 6.3.1.5). Catalysed by NAD+ synthase: nadE (GPZ88_06565).

## Reaction sequence 18
Step 1: L-Valine <=> 3-Methyl-2-oxobutanoic acid. Reaction R01214 (GPZ88_08290), as in step 5 of reaction sequence 2.
Step 2: 3-Methyl-2-oxobutanoic acid <=> 2-Dehydropantoate. 5,10-Methylenetetrahydrofolate + 3-Methyl-2-oxobutanoic acid + H2O <=> Tetrahydrofolate + 2-Dehydropantoate (R01226, EC 2.1.2.11). Catalysed by 3-methyl-2-oxobutanoate hydroxymethyltransferase: panB (GPZ88_05390).
Step 3: 2-Dehydropantoate <=> (R)-Pantoate. (R)-Pantoate + NADP+ <=> 2-Dehydropantoate + NADPH + H+ (R02472, EC 1.1.1.169). Catalysed by 2-dehydropantoate 2-reductase: GPZ88_05860.
Step 4: New starting compound: L-Aspartate <=> beta-Alanine. L-Aspartate <=> beta-Alanine + CO2 (R00489, EC 4.1.1.11). Catalysed by aspartate 1-decarboxylase: GPZ88_05380.
Step 5: (R)-Pantoate + beta-Alanine <=> Pantothenate. ATP + (R)-Pantoate + beta-Alanine <=> AMP + Diphosphate + Pantothenate (R02473, EC 6.3.2.1). Catalysed by pantoate--beta-alanine ligase: GPZ88_05385.

## Reaction sequence 19
Step 1: IMP <=> N6-(1,2-Dicarboxyethyl)-AMP. GTP + IMP + L-Aspartate <=> GDP + Orthophosphate + N6-(1,2-Dicarboxyethyl)-AMP (R01135, EC 6.3.4.4). Catalysed by adenylosuccinate synthase: GPZ88_03755.
Step 2: N6-(1,2-Dicarboxyethyl)-AMP <=> AMP. N6-(1,2-Dicarboxyethyl)-AMP <=> Fumarate + AMP (R01083, EC 4.3.2.2). Catalysed by adenylosuccinate lyase: purB.
Step 3: AMP <=> ADP. ATP + AMP <=> 2 ADP (R00127, EC 2.7.4.3). Catalysed by adenylate kinase: GPZ88_04835.
Step 4: ADP <=> ATP. ATP + NDP <=> ADP + Nucleoside triphosphate (R00331, EC 2.7.4.6). Catalysed by nucleoside-diphosphate kinase: GPZ88_00590.

## Reaction sequence 20
Step 1: Tetrahydrofolate <=> 5,10-Methylenetetrahydrofolate. 5,10-Methylenetetrahydrofolate + Glycine + H2O <=> Tetrahydrofolate + L-Serine (R00945, EC 2.1.2.1). Catalysed by glycine hydroxymethyltransferase: GPZ88_08555.
Step 2: 5,10-Methylenetetrahydrofolate <=> 5,10-Methenyltetrahydrofolate. 5,10-Methylenetetrahydrofolate + NADP+ <=> 5,10-Methenyltetrahydrofolate + NADPH (R01220, EC 1.5.1.5). Catalysed by methylenetetrahydrofolate dehydrogenase (NADP+) / methenyltetrahydrofolate cyclohydrolase: GPZ88_07160.
Step 3: 5,10-Methenyltetrahydrofolate <=> 10-Formyltetrahydrofolate. 5,10-Methenyltetrahydrofolate + H2O <=> 10-Formyltetrahydrofolate + H+ (R01655, EC 3.5.4.9). Catalysed by methylenetetrahydrofolate dehydrogenase (NADP+) / methenyltetrahydrofolate cyclohydrolase: GPZ88_07160.
Step 4: 10-Formyltetrahydrofolate <=> Tetrahydrofolate. Tetrahydrofolate + Formate + ATP <=> ADP + Orthophosphate + 10-Formyltetrahydrofolate (R00943, EC 6.3.4.3). Catalysed by formate--tetrahydrofolate ligase: GPZ88_09060.

## Reaction sequence 21
Step 1: Pantothenate <=> D-4'-Phosphopantothenate. ATP + Pantothenate <=> ADP + D-4'-Phosphopantothenate (R03018, EC 2.7.1.33). Catalysed by type I pantothenate kinase: GPZ88_09155.
Step 2: D-4'-Phosphopantothenate <=> (R)-4'-Phosphopantothenoyl-L-cysteine. CTP + D-4'-Phosphopantothenate + L-Cysteine <=> CMP + Diphosphate + (R)-4'-Phosphopantothenoyl-L-cysteine (R04231, EC 6.3.2.5). Catalysed by phosphopantothenate---cysteine ligase (CTP): GPZ88_09065.
Step 3: (R)-4'-Phosphopantothenoyl-L-cysteine <=> Pantetheine 4'-phosphate. (R)-4'-Phosphopantothenoyl-L-cysteine <=> Pantetheine 4'-phosphate + CO2 (R03269, EC 4.1.1.36). Catalysed by phosphopantothenoylcysteine decarboxylase: coaC (GPZ88_09070).
Step 4: Pantetheine 4'-phosphate <=> Dephospho-CoA. ATP + Pantetheine 4'-phosphate <=> Diphosphate + Dephospho-CoA (R03035, EC 2.7.7.3). Catalysed by pantetheine-phosphate adenylyltransferase: coaD (GPZ88_06900).
Step 5: Dephospho-CoA <=> CoA. ATP + Dephospho-CoA <=> ADP + CoA (R00130, EC 2.7.1.24). Catalysed by dephospho-CoA kinase: GPZ88_01905.

## Reaction sequence 22
Step 1: D-Galactose <=> alpha-D-Galactose (R10619, EC 5.1.3.3). Catalysed by aldose 1-epimerase: GPZ88_05270.
Step 2: alpha-D-Galactose <=> alpha-D-Galactose 1-phosphate. ATP + alpha-D-Galactose <=> ADP + alpha-D-Galactose 1-phosphate (R01092, EC 2.7.1.6). Catalysed by galactokinase: GPZ88_05600.
Step 3: alpha-D-Galactose 1-phosphate + UDP-glucose <=> UDP-alpha-D-galactose + D-Glucose 1-phosphate. UDP-glucose + alpha-D-Galactose 1-phosphate <=> D-Glucose 1-phosphate + UDP-alpha-D-galactose (R00955, EC 2.7.7.12). Catalysed by UDPglucose--hexose-1-phosphate uridylyltransferase: galT (GPZ88_05605).
Step 4: UDP-alpha-D-galactose <=> UDP-glucose. UDP-glucose <=> UDP-alpha-D-galactose (R00291, EC 5.1.3.2). Catalysed by UDP-glucose 4-epimerase: galE (GPZ88_05610).

## Reaction sequence 23
Step 1: 3-Methyl-2-oxobutanoic acid + Acetyl-CoA <=> alpha-Isopropylmalate. alpha-Isopropylmalate + CoA <=> Acetyl-CoA + 3-Methyl-2-oxobutanoic acid + H2O (R01213, EC 2.3.3.13). Catalysed by 2-isopropylmalate synthase: GPZ88_07570.
Step 2: alpha-Isopropylmalate => (2R,3S)-3-Isopropylmalate. alpha-Isopropylmalate <=> 2-Isopropylmaleate + H2O (R03968, EC 4.2.1.33). Catalysed by 3-isopropylmalate/(R)-2-methylmalate dehydratase large subunit: leuC (GPZ88_07585); 3-isopropylmalate/(R)-2-methylmalate dehydratase small subunit: leuD (GPZ88_07590). Then: (2R,3S)-3-Isopropylmalate <=> 2-Isopropylmaleate + H2O (R04001, EC 4.2.1.33). Catalysed by 3-isopropylmalate/(R)-2-methylmalate dehydratase large subunit: leuC; 3-isopropylmalate/(R)-2-methylmalate dehydratase small subunit: leuD.
Step 3: (2R,3S)-3-Isopropylmalate <=> 4-Methyl-2-oxopentanoate. (2R,3S)-3-Isopropylmalate + NAD+ <=> (2S)-2-Isopropyl-3-oxosuccinate + NADH + H+ (R04426, EC 1.1.1.85). Catalysed by 3-isopropylmalate dehydrogenase: leuB (GPZ88_07575). Then: 4-Methyl-2-oxopentanoate + CO2 <=> (2S)-2-Isopropyl-3-oxosuccinate (R01652). Non-enzymatic.

## Reaction sequence 24 (genes listed for only part of it)
Step 1: Acetyl-CoA <=> Malonyl-CoA. ATP + Acetyl-CoA + HCO3- <=> ADP + Orthophosphate + Malonyl-CoA (R00742, EC 6.4.1.2). Catalysed by acetyl-CoA carboxylase, biotin carboxylase subunit: GPZ88_06245; acetyl-CoA carboxylase carboxyl transferase subunit alpha: GPZ88_06255; acetyl-CoA carboxylase carboxyl transferase subunit beta: GPZ88_06250; acetyl-CoA carboxylase biotin carboxyl carrier protein: GPZ88_06235.
Step 2: Malonyl-CoA <=> Malonyl-[acyl-carrier protein]. Malonyl-CoA + Acyl-carrier protein <=> CoA + Malonyl-[acyl-carrier protein] (R01626, EC 2.3.1.39). Catalysed by [acyl-carrier-protein] S-malonyltransferase: fabD (GPZ88_06220).
Step 3: From the substrate of step 1: Acetyl-CoA <=> Acetyl-[acyl-carrier protein]. Reaction R01624. No gene is listed for this step.
Step 4: Acetyl-[acyl-carrier protein] + Malonyl-[acyl-carrier protein] <=> Acetoacetyl-[acp]. Reaction R04355 (fabF), as in step 1 of reaction sequence 1.
- Alternative to steps 3-4: Acetyl-CoA + Malonyl-[acyl-carrier protein] <=> Acetoacetyl-[acp]. Acetyl-CoA + Malonyl-[acyl-carrier protein] <=> Acetoacetyl-[acp] + CoA + CO2 (R10707, EC 2.3.1.180). Catalysed by 3-oxoacyl-[acyl-carrier-protein] synthase III: fabH (GPZ88_06205).

## Reaction sequence 25
Step 1: D-Glucose 1-phosphate <=> dTDP-glucose. dTTP + D-Glucose 1-phosphate <=> Diphosphate + dTDP-glucose (R02328, EC 2.7.7.24). Catalysed by glucose-1-phosphate thymidylyltransferase: rfbA (GPZ88_07840).
Step 2: dTDP-glucose <=> dTDP-4-oxo-6-deoxy-D-glucose. dTDP-glucose <=> dTDP-4-oxo-6-deoxy-D-glucose + H2O (R06513, EC 4.2.1.46). Catalysed by dTDP-glucose 4,6-dehydratase: rfbB (GPZ88_07850).
Step 3: dTDP-4-oxo-6-deoxy-D-glucose <=> dTDP-4-dehydro-beta-L-rhamnose (R06514, EC 5.1.3.13). Catalysed by dTDP-4-dehydrorhamnose 3,5-epimerase: GPZ88_07845.
Step 4: dTDP-4-dehydro-beta-L-rhamnose <=> dTDP-L-rhamnose. dTDP-L-rhamnose + NADP+ <=> dTDP-4-dehydro-beta-L-rhamnose + NADPH + H+ (R02777, EC 1.1.1.133). Catalysed by dTDP-4-dehydrorhamnose reductase: rfbD (GPZ88_08210).

## Reaction sequence 26
Step 1: 5-(2-Hydroxyethyl)-4-methylthiazole <=> 4-Methyl-5-(2-phosphooxyethyl)thiazole. ATP + 5-(2-Hydroxyethyl)-4-methylthiazole <=> ADP + 4-Methyl-5-(2-phosphooxyethyl)thiazole (R04448, EC 2.7.1.50). Catalysed by hydroxyethylthiazole kinase: thiM (GPZ88_09315).
Step 2: New starting compound: 4-Amino-5-hydroxymethyl-2-methylpyrimidine <=> 4-Amino-2-methyl-5-(phosphooxymethyl)pyrimidine. ATP + 4-Amino-5-hydroxymethyl-2-methylpyrimidine <=> ADP + 4-Amino-2-methyl-5-(phosphooxymethyl)pyrimidine (R03471, EC 2.7.1.49). Catalysed by hydroxymethylpyrimidine/phosphomethylpyrimidine kinase: thiD (GPZ88_09320).
Step 3: 4-Amino-2-methyl-5-(phosphooxymethyl)pyrimidine <=> 4-Amino-5-hydroxymethyl-2-methylpyrimidine diphosphate. ATP + 4-Amino-2-methyl-5-(phosphooxymethyl)pyrimidine <=> ADP + 4-Amino-5-hydroxymethyl-2-methylpyrimidine diphosphate (R04509, EC 2.7.4.7). Catalysed by hydroxymethylpyrimidine/phosphomethylpyrimidine kinase: thiD.
Step 4: 4-Amino-5-hydroxymethyl-2-methylpyrimidine diphosphate + 4-Methyl-5-(2-phosphooxyethyl)thiazole <=> Thiamin monophosphate. 4-Amino-5-hydroxymethyl-2-methylpyrimidine diphosphate + 4-Methyl-5-(2-phosphooxyethyl)thiazole <=> Diphosphate + Thiamin monophosphate (R03223, EC 2.5.1.3). Catalysed by thiamine-phosphate pyrophosphorylase: GPZ88_09310.

## Reaction sequence 27
Step 1: 3-Phospho-D-glycerate <=> 3-Phosphonooxypyruvate. 3-Phospho-D-glycerate + NAD+ <=> 3-Phosphonooxypyruvate + NADH + H+ (R01513, EC 1.1.1.95). Catalysed by D-3-phosphoglycerate dehydrogenase / 2-oxoglutarate reductase: GPZ88_02125.
Step 2: 3-Phosphonooxypyruvate <=> O-Phospho-L-serine. O-Phospho-L-serine + 2-Oxoglutarate <=> 3-Phosphonooxypyruvate + L-Glutamate (R04173, EC 2.6.1.52). Catalysed by phosphoserine aminotransferase: serC (GPZ88_02130).
Step 3: O-Phospho-L-serine <=> L-Serine. O-Phospho-L-serine + H2O <=> L-Serine + Orthophosphate (R00582, EC 3.1.3.3). Catalysed by phosphoserine phosphatase: serB (GPZ88_00970).

## Reaction sequence 28
Step 1: Dimethylallyl diphosphate + Isopentenyl diphosphate <=> Geranyl diphosphate. Dimethylallyl diphosphate + Isopentenyl diphosphate <=> Diphosphate + Geranyl diphosphate (R01658, EC 2.5.1.1). Catalysed by geranylgeranyl diphosphate synthase, type II: GPZ88_07195.
Step 2: Geranyl diphosphate + Isopentenyl diphosphate <=> trans,trans-Farnesyl diphosphate. Geranyl diphosphate + Isopentenyl diphosphate <=> Diphosphate + trans,trans-Farnesyl diphosphate (R02003, EC 2.5.1.10). Catalysed by geranylgeranyl diphosphate synthase, type II: GPZ88_07195.
Step 3: trans,trans-Farnesyl diphosphate + Isopentenyl diphosphate <=> Geranylgeranyl diphosphate. trans,trans-Farnesyl diphosphate + Isopentenyl diphosphate <=> Diphosphate + Geranylgeranyl diphosphate (R02061, EC 2.5.1.29). Catalysed by geranylgeranyl diphosphate synthase, type II: GPZ88_07195.

## Reaction sequence 29
Step 1: L-Glutamate <=> L-Glutamyl 5-phosphate. ATP + L-Glutamate <=> ADP + L-Glutamyl 5-phosphate (R00239, EC 2.7.2.11). Catalysed by glutamate 5-kinase: proB (GPZ88_06500).
Step 2: L-Glutamyl 5-phosphate <=> L-Glutamate 5-semialdehyde. L-Glutamate 5-semialdehyde + Orthophosphate + NADP+ <=> L-Glutamyl 5-phosphate + NADPH + H+ (R03313, EC 1.2.1.41). Catalysed by glutamate-5-semialdehyde dehydrogenase: GPZ88_06505.
Step 3: L-Glutamate 5-semialdehyde <=> (S)-1-Pyrroline-5-carboxylate. L-Glutamate 5-semialdehyde <=> (S)-1-Pyrroline-5-carboxylate + H2O (R03314). Non-enzymatic.
Step 4: (S)-1-Pyrroline-5-carboxylate <=> L-Proline. L-Proline + NADP+ <=> (S)-1-Pyrroline-5-carboxylate + NADPH + H+ (R01251, EC 1.5.1.2). Catalysed by pyrroline-5-carboxylate reductase: GPZ88_05085.

## Reaction sequence 30
Step 1: alpha-D-Glucose <=> alpha-D-Glucose 6-phosphate. Reaction R01786 (GPZ88_07025), as in step 1 of reaction sequence 5.
Step 2: alpha-D-Glucose 6-phosphate <=> D-Glucose 1-phosphate. D-Glucose 1-phosphate <=> alpha-D-Glucose 6-phosphate (R00959, EC 5.4.2.2). Catalysed by phosphoglucomutase: GPZ88_09080.
Step 3: D-Glucose 1-phosphate <=> UDP-glucose. UTP + D-Glucose 1-phosphate <=> Diphosphate + UDP-glucose (R00289, EC 2.7.7.9). Catalysed by UTP--glucose-1-phosphate uridylyltransferase: galU (GPZ88_03625).

## Reaction sequence 31
Step 1: Carbamoyl phosphate + L-Ornithine <=> L-Citrulline. Carbamoyl phosphate + L-Ornithine <=> Orthophosphate + L-Citrulline (R01398, EC 2.1.3.3). Catalysed by ornithine carbamoyltransferase: argF (GPZ88_07125).
Step 2: L-Citrulline + L-Aspartate <=> N-(L-Arginino)succinate. ATP + L-Citrulline + L-Aspartate <=> AMP + Diphosphate + N-(L-Arginino)succinate (R01954, EC 6.3.4.5). Catalysed by argininosuccinate synthase: GPZ88_03545.
Step 3: N-(L-Arginino)succinate <=> L-Arginine + Fumarate. N-(L-Arginino)succinate <=> Fumarate + L-Arginine (R01086, EC 4.3.2.1). Catalysed by argininosuccinate lyase: argH (GPZ88_03540).

## Reaction sequence 32
Step 1: L-Serine <=> O-Acetyl-L-serine. L-Serine + Acetyl-CoA <=> O-Acetyl-L-serine + CoA (R00586, EC 2.3.1.30). Catalysed by serine O-acetyltransferase: cysE (GPZ88_05820).
Step 2: O-Acetyl-L-serine + Hydrogen sulfide <=> L-Cysteine. O-Acetyl-L-serine + Hydrogen sulfide <=> L-Cysteine + Acetate (R00897, EC 2.5.1.47). Catalysed by cysteine synthase: cysK (GPZ88_06685).

## Reaction sequence 33
Step 1: Acetyl-CoA <=> Acetyl phosphate. Acetyl-CoA + Orthophosphate <=> CoA + Acetyl phosphate (R00230, EC 2.3.1.8). Catalysed by phosphate acetyltransferase: pta (GPZ88_08470).
Step 2: Acetyl phosphate <=> Acetate. ATP + Acetate <=> ADP + Acetyl phosphate (R00315, EC 2.7.2.1). Catalysed by acetate kinase: GPZ88_05060.

## Reaction sequence 34 (genes listed for only part of it)
Step 1: GTP <=> Formamidopyrimidine nucleoside triphosphate. Reaction R00428 (folE), as in step 1 of reaction sequence 9.
Step 2: Formamidopyrimidine nucleoside triphosphate <=> 2,5-Diaminopyrimidine nucleoside triphosphate. Reaction R05046 (folE), as in step 2 of reaction sequence 9.
Step 3: 2,5-Diaminopyrimidine nucleoside triphosphate <=> 2,5-Diamino-6-(5'-triphosphoryl-3',4'-trihydroxy-2'-oxopentyl)-amino-4-oxopyrimidine. Reaction R05048 (folE), as in step 3 of reaction sequence 9.
Step 4: 2,5-Diamino-6-(5'-triphosphoryl-3',4'-trihydroxy-2'-oxopentyl)-amino-4-oxopyrimidine <=> 7,8-Dihydroneopterin 3'-triphosphate. Reaction R04639 (folE), as in step 4 of reaction sequence 9.
Step 5: 7,8-Dihydroneopterin 3'-triphosphate <=> Dihydroneopterin phosphate. Reaction R04638. No gene is listed for this step.
Step 6: Dihydroneopterin phosphate <=> 7,8-Dihydroneopterin. Reaction R04621. No gene is listed for this step.
Step 7: 7,8-Dihydroneopterin <=> 6-(Hydroxymethyl)-7,8-dihydropterin. 7,8-Dihydroneopterin <=> Glycolaldehyde + 6-(Hydroxymethyl)-7,8-dihydropterin (R03504, EC 4.1.2.25). Catalysed by 7,8-dihydroneopterin aldolase/epimerase/oxygenase: folB (GPZ88_09525).
Step 8: 6-(Hydroxymethyl)-7,8-dihydropterin <=> 6-Hydroxymethyl-7,8-dihydropterin diphosphate. ATP + 6-(Hydroxymethyl)-7,8-dihydropterin <=> AMP + 6-Hydroxymethyl-7,8-dihydropterin diphosphate (R03503, EC 2.7.6.3). Catalysed by 2-amino-4-hydroxy-6-hydroxymethyldihydropteridine diphosphokinase: folK (GPZ88_09520).
Step 9: From the product of step 7: 6-(Hydroxymethyl)-7,8-dihydropterin <=> Dihydropteroate. 6-(Hydroxymethyl)-7,8-dihydropterin + 4-Aminobenzoate <=> Dihydropteroate + H2O (R03066, EC 2.5.1.15). Catalysed by dihydropteroate synthase: folP (GPZ88_09530).
Step 10: From the product of step 8: 6-Hydroxymethyl-7,8-dihydropterin diphosphate <=> Dihydropteroate. 6-Hydroxymethyl-7,8-dihydropterin diphosphate + 4-Aminobenzoate <=> Diphosphate + Dihydropteroate (R03067, EC 2.5.1.15). Catalysed by dihydropteroate synthase: folP.
Step 11: Dihydropteroate <=> Dihydrofolate. ATP + Dihydropteroate + L-Glutamate <=> ADP + Orthophosphate + Dihydrofolate (R02237, EC 6.3.2.12, 6.3.2.17). Catalysed by dihydrofolate synthase / folylpolyglutamate synthase: GPZ88_00155, GPZ88_09540.
Step 12: Dihydrofolate <=> Tetrahydrofolate. Tetrahydrofolate + NAD+ <=> Dihydrofolate + NADH + H+ (R00936, EC 1.5.1.3). Catalysed by dihydrofolate reductase: GPZ88_09635. Alternatively: Tetrahydrofolate + NADP+ <=> Dihydrofolate + NADPH + H+ (R00939, EC 1.5.1.3). Catalysed by dihydrofolate reductase: GPZ88_09635.

## Reaction sequence 35 (genes listed for only part of it)
Step 1: CO2 + D-Ribulose 1,5-bisphosphate <=> 3-Phospho-D-glycerate. Reaction R00024. No gene is listed for this step.
Step 2: 3-Phospho-D-glycerate <=> 3-Phospho-D-glyceroyl phosphate. Reaction R01512 (pgk), as in step 7 of reaction sequence 5.
Step 3: 3-Phospho-D-glyceroyl phosphate <=> D-Glyceraldehyde 3-phosphate. Reaction R01061 (gap), as in step 6 of reaction sequence 5.
Step 4: D-Glyceraldehyde 3-phosphate <=> Glycerone phosphate. Reaction R01015 (GPZ88_01525), as in step 5 of reaction sequence 5.
Step 5: D-Glyceraldehyde 3-phosphate + Glycerone phosphate <=> D-Fructose 1,6-bisphosphate. Reaction R01068 (GPZ88_06010), as in step 4 of reaction sequence 5.
Step 6: D-Fructose 1,6-bisphosphate <=> D-Fructose 6-phosphate. Reaction R00762. No gene is listed for this step.
Step 7: D-Fructose 6-phosphate + D-Glyceraldehyde 3-phosphate <=> D-Erythrose 4-phosphate + D-Xylulose 5-phosphate (R01067, EC 2.2.1.1). Catalysed by transketolase: tkt (GPZ88_06480).
Step 8: D-Erythrose 4-phosphate + Glycerone phosphate <=> Sedoheptulose 1,7-bisphosphate. Sedoheptulose 1,7-bisphosphate <=> Glycerone phosphate + D-Erythrose 4-phosphate (R01829, EC 4.1.2.13). Catalysed by fructose-bisphosphate aldolase, class II: GPZ88_06010.
Step 9: From the product of step 7: D-Erythrose 4-phosphate + D-Fructose 6-phosphate <=> Sedoheptulose 7-phosphate + D-Glyceraldehyde 3-phosphate. Reaction R08575. No gene is listed for this step.
Step 10: From the product of step 8: Sedoheptulose 1,7-bisphosphate <=> Sedoheptulose 7-phosphate. Reaction R01845. No gene is listed for this step.
Step 11: Sedoheptulose 7-phosphate + D-Glyceraldehyde 3-phosphate <=> D-Ribose 5-phosphate + D-Xylulose 5-phosphate (R01641, EC 2.2.1.1). Catalysed by transketolase: tkt.
Step 12: D-Ribose 5-phosphate <=> D-Ribulose 5-phosphate (R01056, EC 5.3.1.6). Catalysed by ribose 5-phosphate isomerase A: rpiA (GPZ88_08095).
Step 13: From the product of step 11: D-Xylulose 5-phosphate <=> D-Ribulose 5-phosphate. D-Ribulose 5-phosphate <=> D-Xylulose 5-phosphate (R01529, EC 5.1.3.1). Catalysed by ribulose-phosphate 3-epimerase: GPZ88_03245.
Step 14: D-Ribulose 5-phosphate <=> D-Ribulose 1,5-bisphosphate. Reaction R01523. No gene is listed for this step.

## Reaction sequence 36 (genes listed for only part of it)
Step 1: L-Aspartate <=> 4-Phospho-L-aspartate. Reaction R00480 (GPZ88_06185), as in step 1 of reaction sequence 6.
Step 2: 4-Phospho-L-aspartate <=> L-Aspartate 4-semialdehyde. Reaction R02291 (GPZ88_09050), as in step 2 of reaction sequence 6.
Step 3: L-Aspartate 4-semialdehyde <=> (2S,4S)-4-Hydroxy-2,3,4,5-tetrahydrodipicolinate. L-Aspartate 4-semialdehyde + Pyruvate <=> (2S,4S)-4-Hydroxy-2,3,4,5-tetrahydrodipicolinate + H2O (R10147, EC 4.3.3.7). Catalysed by 4-hydroxy-tetrahydrodipicolinate synthase: dapA (GPZ88_09045).
Step 4: (2S,4S)-4-Hydroxy-2,3,4,5-tetrahydrodipicolinate <=> 2,3,4,5-Tetrahydrodipicolinate. 2,3,4,5-Tetrahydrodipicolinate + NAD+ + H2O <=> (2S,4S)-4-Hydroxy-2,3,4,5-tetrahydrodipicolinate + NADH + H+ (R04198, EC 1.17.1.8). Catalysed by 4-hydroxy-tetrahydrodipicolinate reductase: GPZ88_09830. Alternatively: 2,3,4,5-Tetrahydrodipicolinate + NADP+ + H2O <=> (2S,4S)-4-Hydroxy-2,3,4,5-tetrahydrodipicolinate + NADPH + H+ (R04199, EC 1.17.1.8). Catalysed by 4-hydroxy-tetrahydrodipicolinate reductase: GPZ88_09830.
Step 5: 2,3,4,5-Tetrahydrodipicolinate <=> N-Acetyl-L-2-amino-6-oxopimelate. Reaction R04364. No gene is listed for this step.
Step 6: N-Acetyl-L-2-amino-6-oxopimelate <=> N6-Acetyl-LL-2,6-diaminoheptanedioate. N6-Acetyl-LL-2,6-diaminoheptanedioate + 2-Oxoglutarate <=> N-Acetyl-L-2-amino-6-oxopimelate + L-Glutamate (R04467, EC 2.6.1.-). Catalysed by aminotransferase: GPZ88_04595.
Step 7: N6-Acetyl-LL-2,6-diaminoheptanedioate <=> LL-2,6-Diaminoheptanedioate. N6-Acetyl-LL-2,6-diaminoheptanedioate + H2O <=> Acetate + LL-2,6-Diaminoheptanedioate (R02733, EC 3.5.1.47). Catalysed by N-acetyldiaminopimelate deacetylase: GPZ88_03640.
Step 8: LL-2,6-Diaminoheptanedioate <=> meso-2,6-Diaminoheptanedioate. Reaction R02735. No gene is listed for this step.
Step 9: meso-2,6-Diaminoheptanedioate <=> L-Lysine. meso-2,6-Diaminoheptanedioate <=> L-Lysine + CO2 (R00451, EC 4.1.1.20). Catalysed by diaminopimelate decarboxylase: GPZ88_02440.

## Reaction sequence 37 (genes listed for only part of it)
Step 1: L-Aspartate <=> 4-Phospho-L-aspartate. Reaction R00480 (GPZ88_06185), as in step 1 of reaction sequence 6.
Step 2: 4-Phospho-L-aspartate <=> L-Aspartate 4-semialdehyde. Reaction R02291 (GPZ88_09050), as in step 2 of reaction sequence 6.
Step 3: L-Aspartate 4-semialdehyde <=> (2S,4S)-4-Hydroxy-2,3,4,5-tetrahydrodipicolinate. Reaction R10147 (dapA), as in step 3 of reaction sequence 36.
Step 4: (2S,4S)-4-Hydroxy-2,3,4,5-tetrahydrodipicolinate <=> 2,3,4,5-Tetrahydrodipicolinate. Reaction R04198 (GPZ88_09830), as in step 4 of reaction sequence 36. Alternatively: Reaction R04199 (GPZ88_09830), as in step 4 of reaction sequence 36.
Step 5: 2,3,4,5-Tetrahydrodipicolinate <=> N-Succinyl-2-L-amino-6-oxoheptanedioate. Succinyl-CoA + 2,3,4,5-Tetrahydrodipicolinate + H2O <=> CoA + N-Succinyl-2-L-amino-6-oxoheptanedioate (R04365, EC 2.3.1.117). Catalysed by 2,3,4,5-tetrahydropyridine-2,6-dicarboxylate N-succinyltransferase: dapD (GPZ88_03645).
Step 6: N-Succinyl-2-L-amino-6-oxoheptanedioate <=> N-Succinyl-LL-2,6-diaminoheptanedioate. N-Succinyl-LL-2,6-diaminoheptanedioate + 2-Oxoglutarate <=> N-Succinyl-2-L-amino-6-oxoheptanedioate + L-Glutamate (R04475, EC 2.6.1.17). Catalysed by acetylornithine/N-succinyldiaminopimelate aminotransferase: GPZ88_07455.
Step 7: N-Succinyl-LL-2,6-diaminoheptanedioate <=> LL-2,6-Diaminoheptanedioate. Reaction R02734. No gene is listed for this step.
Step 8: LL-2,6-Diaminoheptanedioate <=> meso-2,6-Diaminoheptanedioate. Reaction R02735. No gene is listed for this step.
Step 9: meso-2,6-Diaminoheptanedioate <=> L-Lysine. Reaction R00451 (GPZ88_02440), as in step 9 of reaction sequence 36.

## Reaction sequence 38
Step 1: L-Glutamine <=> Carbamoyl phosphate. 2 ATP + L-Glutamine + HCO3- + H2O <=> 2 ADP + Orthophosphate + L-Glutamate + Carbamoyl phosphate (R00575, EC 6.3.5.5). Catalysed by carbamoyl-phosphate synthase large subunit: carB (GPZ88_00075); carbamoyl-phosphate synthase small subunit: carA (GPZ88_00080).
Step 2: Carbamoyl phosphate <=> N-Carbamoyl-L-aspartate. Carbamoyl phosphate + L-Aspartate <=> Orthophosphate + N-Carbamoyl-L-aspartate (R01397, EC 2.1.3.2). Catalysed by aspartate carbamoyltransferase catalytic subunit: GPZ88_00085.
Step 3: N-Carbamoyl-L-aspartate <=> (S)-Dihydroorotate. (S)-Dihydroorotate + H2O <=> N-Carbamoyl-L-aspartate (R01993, EC 3.5.2.3). Catalysed by dihydroorotase: GPZ88_08265.
Step 4: (S)-Dihydroorotate <=> Orotate. (S)-Dihydroorotate + Fumarate <=> Orotate + Succinate (R01867, EC 1.3.98.1). Catalysed by dihydroorotate dehydrogenase (fumarate): GPZ88_07245. Alternatively: (S)-Dihydroorotate + NAD+ <=> Orotate + H+ + NADH (R01869, EC 1.3.1.14). Catalysed by dihydroorotate dehydrogenase electron transfer subunit: GPZ88_08230; dihydroorotate dehydrogenase (NAD+) catalytic subunit: GPZ88_08235.
Step 5: Orotate + 5-Phospho-alpha-D-ribose 1-diphosphate <=> Orotidine 5'-phosphate. Orotidine 5'-phosphate + Diphosphate <=> Orotate + 5-Phospho-alpha-D-ribose 1-diphosphate (R01870, EC 2.4.2.10). Catalysed by orotate phosphoribosyltransferase: GPZ88_08250.
Step 6: Orotidine 5'-phosphate <=> UMP. Orotidine 5'-phosphate <=> UMP + CO2 (R00965, EC 4.1.1.23). Catalysed by orotidine-5'-phosphate decarboxylase: pyrF (GPZ88_04630), pyrF (GPZ88_08240).

## Reaction sequence 39 (genes listed for only part of it)
Step 1: Phosphoenolpyruvate + D-Erythrose 4-phosphate <=> 2-Dehydro-3-deoxy-D-arabino-heptonate 7-phosphate. Phosphoenolpyruvate + D-Erythrose 4-phosphate + H2O <=> 2-Dehydro-3-deoxy-D-arabino-heptonate 7-phosphate + Orthophosphate (R01826, EC 2.5.1.54). Catalysed by 3-deoxy-7-phosphoheptulonate synthase: GPZ88_02785, GPZ88_02790.
Step 2: 2-Dehydro-3-deoxy-D-arabino-heptonate 7-phosphate <=> 3-Dehydroquinate. 2-Dehydro-3-deoxy-D-arabino-heptonate 7-phosphate <=> 3-Dehydroquinate + Orthophosphate (R03083, EC 4.2.3.4). Catalysed by 3-dehydroquinate synthase: GPZ88_00180.
Step 3: 3-Dehydroquinate <=> 3-Dehydroshikimate. 3-Dehydroquinate <=> 3-Dehydroshikimate + H2O (R03084, EC 4.2.1.10). Catalysed by 3-dehydroquinate dehydratase I: GPZ88_00190.
Step 4: 3-Dehydroshikimate <=> Shikimate. Reaction R02413. No gene is listed for this step.
Step 5: Shikimate <=> Shikimate 3-phosphate. ATP + Shikimate <=> ADP + Shikimate 3-phosphate (R02412, EC 2.7.1.71). Catalysed by shikimate kinase: GPZ88_00555.
Step 6: Shikimate 3-phosphate <=> 5-O-(1-Carboxyvinyl)-3-phosphoshikimate. Phosphoenolpyruvate + Shikimate 3-phosphate <=> Orthophosphate + 5-O-(1-Carboxyvinyl)-3-phosphoshikimate (R03460, EC 2.5.1.19). Catalysed by 3-phosphoshikimate 1-carboxyvinyltransferase: aroA (GPZ88_00560).
Step 7: 5-O-(1-Carboxyvinyl)-3-phosphoshikimate <=> Chorismate. 5-O-(1-Carboxyvinyl)-3-phosphoshikimate <=> Chorismate + Orthophosphate (R01714, EC 4.2.3.5). Catalysed by chorismate synthase: aroC (GPZ88_00175).

## Reaction sequence 40 (genes listed for only part of it)
Step 1: Malonyl-[acyl-carrier protein] <=> Malonyl-[acp] methyl ester. Reaction R09543. No gene is listed for this step.
Step 2: Malonyl-[acp] methyl ester <=> 3-Ketoglutaryl-[acp] methyl ester. Malonyl-[acp] methyl ester + Malonyl-[acyl-carrier protein] <=> 3-Ketoglutaryl-[acp] methyl ester + CO2 + Acyl-carrier protein (R10115, EC 2.3.1.179). Catalysed by 3-oxoacyl-[acyl-carrier-protein] synthase II: fabF.
Step 3: 3-Ketoglutaryl-[acp] methyl ester <=> 3-Hydroxyglutaryl-[acp] methyl ester. 3-Ketoglutaryl-[acp] methyl ester + NADPH + H+ <=> 3-Hydroxyglutaryl-[acp] methyl ester + NADP+ (R10116, EC 1.1.1.100). Catalysed by 3-oxoacyl-[acyl-carrier protein] reductase: GPZ88_02035, fabG.
Step 4: 3-Hydroxyglutaryl-[acp] methyl ester <=> Enoylglutaryl-[acp] methyl ester. 3-Hydroxyglutaryl-[acp] methyl ester <=> Enoylglutaryl-[acp] methyl ester + H2O (R10117, EC 4.2.1.59). Catalysed by 3-hydroxyacyl-[acyl-carrier-protein] dehydratase: fabZ.
Step 5: Enoylglutaryl-[acp] methyl ester <=> Glutaryl-[acp] methyl ester. Reaction R10118. No gene is listed for this step.
Step 6: Glutaryl-[acp] methyl ester <=> 3-Ketopimeloyl-[acp] methyl ester. Glutaryl-[acp] methyl ester + Malonyl-[acyl-carrier protein] <=> 3-Ketopimeloyl-[acp] methyl ester + CO2 + Acyl-carrier protein (R10119, EC 2.3.1.179). Catalysed by 3-oxoacyl-[acyl-carrier-protein] synthase II: fabF.
Step 7: 3-Ketopimeloyl-[acp] methyl ester <=> 3-Hydroxypimeloyl-[acp] methyl ester. 3-Ketopimeloyl-[acp] methyl ester + NADPH + H+ <=> 3-Hydroxypimeloyl-[acp] methyl ester + NADP+ (R10120, EC 1.1.1.100). Catalysed by 3-oxoacyl-[acyl-carrier protein] reductase: GPZ88_02035, fabG.
Step 8: 3-Hydroxypimeloyl-[acp] methyl ester <=> Enoylpimeloyl-[acp] methyl ester. 3-Hydroxypimeloyl-[acp] methyl ester <=> Enoylpimeloyl-[acp] methyl ester + H2O (R10121, EC 4.2.1.59). Catalysed by 3-hydroxyacyl-[acyl-carrier-protein] dehydratase: fabZ.
Step 9: Enoylpimeloyl-[acp] methyl ester <=> Pimeloyl-[acyl-carrier protein] methyl ester. Reaction R10122. No gene is listed for this step.
Step 10: Pimeloyl-[acyl-carrier protein] methyl ester <=> Pimeloyl-[acyl-carrier protein]. Reaction R09725. No gene is listed for this step.

## Reaction sequence 41 (genes listed for only part of it)
Step 1: Acetyl-CoA <=> Acetoacetyl-CoA. Reaction R00238. No gene is listed for this step.
Step 2: Acetoacetyl-CoA + Acetyl-CoA <=> (S)-3-Hydroxy-3-methylglutaryl-CoA. (S)-3-Hydroxy-3-methylglutaryl-CoA + CoA <=> Acetyl-CoA + H2O + Acetoacetyl-CoA (R01978, EC 2.3.3.10). Catalysed by hydroxymethylglutaryl-CoA synthase: GPZ88_09645.
Step 3: (S)-3-Hydroxy-3-methylglutaryl-CoA <=> (R)-Mevalonate. Reaction R02082. No gene is listed for this step.
Step 4: (R)-Mevalonate <=> (R)-5-Phosphomevalonate. ATP + (R)-Mevalonate <=> ADP + (R)-5-Phosphomevalonate (R02245, EC 2.7.1.36). Catalysed by mevalonate kinase: mvk (GPZ88_09680).
Step 5: (R)-5-Phosphomevalonate <=> (R)-5-Diphosphomevalonate. ATP + (R)-5-Phosphomevalonate <=> ADP + (R)-5-Diphosphomevalonate (R03245, EC 2.7.4.2). Catalysed by phosphomevalonate kinase: GPZ88_09670.
Step 6: (R)-5-Diphosphomevalonate <=> Isopentenyl diphosphate. ATP + (R)-5-Diphosphomevalonate <=> ADP + Orthophosphate + Isopentenyl diphosphate + CO2 (R01121, EC 4.1.1.33). Catalysed by diphosphomevalonate decarboxylase: mvaD (GPZ88_09675).
Step 7: Isopentenyl diphosphate <=> Dimethylallyl diphosphate (R01123, EC 5.3.3.2). Catalysed by isopentenyl-diphosphate Delta-isomerase: GPZ88_09665.

## Reaction sequence 42
Step 1: Chorismate <=> Prephenate (R01715, EC 5.4.99.5). Catalysed by chorismate mutase: GPZ88_01280.
Step 2: Prephenate <=> Phenylpyruvate. Prephenate <=> Phenylpyruvate + H2O + CO2 (R01373, EC 4.2.1.51). Catalysed by prephenate dehydratase: pheA (GPZ88_00550).
Step 3: Phenylpyruvate <=> L-Phenylalanine. L-Phenylalanine + 2-Oxoglutarate <=> Phenylpyruvate + L-Glutamate (R00694, EC 2.6.1.9). Catalysed by histidinol-phosphate aminotransferase: GPZ88_00990, GPZ88_07915.

## Reaction sequence 43
Step 1: Chorismate <=> Prephenate. Reaction R01715 (GPZ88_01280), as in step 1 of reaction sequence 42.

The pathway described above: Metabolic pathways - Streptococcus ruminicola
KEGG pathway srum01100
